AGORA 1.03 Haemophilus haemolyticus M19501: Pyrimidine synthesis
Organism: Haemophilus haemolyticus M19501
23 reactions and 18 genes.

reaction | equation | compartment | EC | gene rule | PMID
Carbamoyl-Phosphate Synthase (Glutamine-Hydrolysing) | 2 ATP + L-glutamine + H2O + Bicarbonate => 2 ADP + Carbamoyl phosphate + L-glutamate(1-) + 2 H+ + phosphate | cytosol | 6.3.5.5 | g.23309.CDS.1736 | -
CTP Synthase (Glutamine) | ATP + L-glutamine + H2O + UTP => ADP + CTP + L-glutamate(1-) + 2 H+ + phosphate | cytosol | 6.3.4.2 | 1028803.3.peg.1203 | -
dihydoorotic acid dehydrogenase (quinone8) | (S)-dihydroorotate + Ubiquinone-8 => Orotate + Ubiquinol-8 | cytosol | - | g.23309.CDS.1357 | -
Orotidine-5-phosphate pyrophosphate phosphoribosyltransferase | Orotate + 5-Phospho-alpha-D-ribose 1-diphosphate => Orotidine 5-phosphate + Diphosphate | cytosol | - | 1028803.3.peg.1737 | -
Orotidine-5-Phosphate Decarboxylase | H+ + Orotidine 5-phosphate => CO2 + UMP | cytosol | 4.1.1.23 | 1028803.3.peg.479 | -
dihydroorotic acid (menaquinone-8) | (S)-dihydroorotate + Menaquinone 8 => Menaquinol 8 + Orotate | cytosol | - | g.23309.CDS.1357 | -
Fumarate dependent DHORD | (S)-dihydroorotate + Fumarate => Orotate + Succinate | cytosol | 1.3.98.1 | 1028803.3.peg.1126 | -
thymidine kinase GTPThymidine | GTP + Thymidine => dTMP + GDP + H+ | cytosol | - | - | -
Uridine Kinase (ATP:Uridine) | ATP + Uridine => ADP + H+ + UMP | cytosol | 2.7.1.213, 2.7.1.48 | g.23309.CDS.285 | -
cytidine kinase (dCTP:Cytidine) | Cytidine + dCTP => CMP + dCDP + H+ | cytosol | - | g.23309.CDS.285 | -
cytidine kinase (dUTP:Cytidine) | Cytidine + dUTP => CMP + dUDP + H+ | cytosol | - | g.23309.CDS.285 | -
cytidine kinase (dATP:Cytidine) | Cytidine + dATP => CMP + dADP + H+ | cytosol | - | g.23309.CDS.285 | -
cytidine kinase (dGTP:Cytidine) | Cytidine + dGTP => CMP + dGDP + H+ | cytosol | - | g.23309.CDS.285 | -
cytidine kinase (dTTP:Cytidine) | Cytidine + dTTP => CMP + dTDP + H+ | cytosol | - | g.23309.CDS.285 | -
uridine kinase (GTP:Uridine) | GTP + Uridine => GDP + H+ + UMP | cytosol | 2.7.1.48 | g.23309.CDS.285 | -
Urik3 | ITP(3-) + Uridine => H+ + IDP(3-) + UMP | cytosol | 2.7.1.48 | g.23309.CDS.285 | -
uridine kinase (UTP:Uridine) | Uridine + UTP => H+ + UDP + UMP | cytosol | - | g.23309.CDS.285 | -
uridine kinase (dCTP:Uridine) | dCTP + Uridine => dCDP + H+ + UMP | cytosol | - | g.23309.CDS.285 | -
uridine kinase (dUTP:Uridine) | dUTP + Uridine => dUDP + H+ + UMP | cytosol | - | g.23309.CDS.285 | -
uridine kinase (dATP:Uridine) | dATP + Uridine => dADP + H+ + UMP | cytosol | - | g.23309.CDS.285 | -
uridine kinase (dGTP:Uridine) | dGTP + Uridine => dGDP + H+ + UMP | cytosol | - | g.23309.CDS.285 | -
uridine kinase (dTTP:Uridine) | dTTP + Uridine => dTDP + H+ + UMP | cytosol | - | g.23309.CDS.285 | -
yUMP synthetase | alpha-D-Ribose 5-phosphate + uracil <=> H2O + Pseudouridine 5-phosphate | cytosol | - | ((g.23309.CDS.308 or g.23309.CDS.1195 or g.23309.CDS.477) and g.23309.CDS.1510) or (g.23309.CDS.279 and g.23309.CDS.444 and (g.23309.CDS.911 or g.23309.CDS.429) and g.23309.CDS.756 and g.23309.CDS.770 and g.23309.CDS.73) | -

Genes: g.23309.CDS.1736, 1028803.3.peg.1203, g.23309.CDS.1357, 1028803.3.peg.1126, 1028803.3.peg.479, 1028803.3.peg.1737, g.23309.CDS.285, g.23309.CDS.308, g.23309.CDS.1195, g.23309.CDS.477, g.23309.CDS.1510, g.23309.CDS.279, g.23309.CDS.444, g.23309.CDS.911, g.23309.CDS.429, g.23309.CDS.756, g.23309.CDS.770, g.23309.CDS.73